Biosynthesis of secondary metabolites - Bradyrhizobium sp. I71 (part 1 of 2)
KEGG pathway brai01110
Organism: Bradyrhizobium sp. I71 (Prokaryotes > Bacteria > Alphaproteobacteria > Bradyrhizobium)
Genes are placed on KEGG's reference pathway by orthology. The organism may not use every step.
Only part of this genome's gene assignments is listed here.
Class: Pathway map

Valine/isoleucine biosynthesis, pyruvate => valine / 2-oxobutanoate => isoleucine (module M00019, complete in this genome):
Step 1: Pyruvate <=> (S)-2-Acetolactate. (S)-2-Acetolactate + CO2 <=> 2 Pyruvate (R00226, EC 2.2.1.6). Catalysed by acetolactate synthase I/III small subunit: ilvN (FJV43_08960).
Step 2: (S)-2-Acetolactate <=> 3-Hydroxy-3-methyl-2-oxobutanoic acid (R05071, EC 1.1.1.86). Catalysed by ketol-acid reductoisomerase: ilvC (FJV43_08940).
Step 3: 3-Hydroxy-3-methyl-2-oxobutanoic acid <=> (R)-2,3-Dihydroxy-3-methylbutanoate. (R)-2,3-Dihydroxy-3-methylbutanoate + NADP+ <=> 3-Hydroxy-3-methyl-2-oxobutanoic acid + NADPH + H+ (R04440, EC 1.1.1.86). Catalysed by ketol-acid reductoisomerase: ilvC.
- Alternative to steps 2-3: (S)-2-Acetolactate => (R)-2,3-Dihydroxy-3-methylbutanoate. (R)-2,3-Dihydroxy-3-methylbutanoate + NADP+ <=> (S)-2-Acetolactate + NADPH + H+ (R04439, EC 1.1.1.86). Catalysed by ketol-acid reductoisomerase: ilvC.
Step 4: (R)-2,3-Dihydroxy-3-methylbutanoate <=> 3-Methyl-2-oxobutanoic acid. (R)-2,3-Dihydroxy-3-methylbutanoate <=> 3-Methyl-2-oxobutanoic acid + H2O (R04441, EC 4.2.1.9). Catalysed by dihydroxy-acid dehydratase: ilvD (FJV43_06130), ilvD (FJV43_35880), ilvD (FJV43_36695).
Step 5: 3-Methyl-2-oxobutanoic acid <=> L-Valine. L-Valine + 2-Oxoglutarate <=> 3-Methyl-2-oxobutanoic acid + L-Glutamate (R01214, EC 2.6.1.42). Catalysed by branched-chain amino acid aminotransferase: FJV43_22670.
Step 6: New starting compound: 2-Oxobutanoate <=> (S)-2-Aceto-2-hydroxybutanoate. Pyruvate + 2-Oxobutanoate <=> (S)-2-Aceto-2-hydroxybutanoate + CO2 (R08648, EC 2.2.1.6). Catalysed by acetolactate synthase I/III small subunit: ilvN.
Step 7: (S)-2-Aceto-2-hydroxybutanoate <=> (R)-3-Hydroxy-3-methyl-2-oxopentanoate (R05069, EC 1.1.1.86). Catalysed by ketol-acid reductoisomerase: ilvC.
Step 8: (R)-3-Hydroxy-3-methyl-2-oxopentanoate <=> (R)-2,3-Dihydroxy-3-methylpentanoate. (R)-2,3-Dihydroxy-3-methylpentanoate + NADP+ <=> (R)-3-Hydroxy-3-methyl-2-oxopentanoate + NADPH + H+ (R05068, EC 1.1.1.86). Catalysed by ketol-acid reductoisomerase: ilvC.
Step 9: (R)-2,3-Dihydroxy-3-methylpentanoate <=> (S)-3-Methyl-2-oxopentanoic acid. (R)-2,3-Dihydroxy-3-methylpentanoate <=> (S)-3-Methyl-2-oxopentanoic acid + H2O (R05070, EC 4.2.1.9). Catalysed by dihydroxy-acid dehydratase: ilvD.
Step 10: (S)-3-Methyl-2-oxopentanoic acid <=> L-Isoleucine. L-Isoleucine + 2-Oxoglutarate <=> (S)-3-Methyl-2-oxopentanoic acid + L-Glutamate (R02199, EC 2.6.1.42). Catalysed by branched-chain amino acid aminotransferase: FJV43_22670.

Histidine biosynthesis, PRPP => histidine (module M00026, complete in this genome):
Step 1: 5-Phospho-alpha-D-ribose 1-diphosphate <=> 1-(5-Phospho-D-ribosyl)-ATP. Reaction R01071.
Step 2: 1-(5-Phospho-D-ribosyl)-ATP <=> Phosphoribosyl-AMP. Reaction R04035.
Step 3: Phosphoribosyl-AMP <=> 5-(5-Phospho-D-ribosylaminoformimino)-1-(5-phosphoribosyl)-imidazole-4-carboxamide. Phosphoribosyl-AMP + H2O <=> 5-(5-Phospho-D-ribosylaminoformimino)-1-(5-phosphoribosyl)-imidazole-4-carboxamide (R04037, EC 3.5.4.19). Catalysed by phosphoribosyl-AMP cyclohydrolase: hisI (FJV43_03275).
Step 4: 5-(5-Phospho-D-ribosylaminoformimino)-1-(5-phosphoribosyl)-imidazole-4-carboxamide <=> N-(5'-Phospho-D-1'-ribulosylformimino)-5-amino-1-(5''-phospho-D-ribosyl)-4-imidazolecarboxamide (R04640, EC 5.3.1.16). Catalysed by phosphoribosylformimino-5-aminoimidazole carboxamide ribotide isomerase: hisA (FJV43_16755).
Step 5: N-(5'-Phospho-D-1'-ribulosylformimino)-5-amino-1-(5''-phospho-D-ribosyl)-4-imidazolecarboxamide <=> D-erythro-1-(Imidazol-4-yl)glycerol 3-phosphate. N-(5'-Phospho-D-1'-ribulosylformimino)-5-amino-1-(5''-phospho-D-ribosyl)-4-imidazolecarboxamide + L-Glutamine <=> D-erythro-1-(Imidazol-4-yl)glycerol 3-phosphate + 1-(5'-Phosphoribosyl)-5-amino-4-imidazolecarboxamide + L-Glutamate (R04558, EC 4.3.2.10). Catalysed by imidazole glycerol-phosphate synthase subunit HisF: hisF (FJV43_16750); imidazole glycerol-phosphate synthase subunit HisH: hisH (FJV43_16760).
Step 6: D-erythro-1-(Imidazol-4-yl)glycerol 3-phosphate <=> 3-(Imidazol-4-yl)-2-oxopropyl phosphate. Reaction R03457.
Step 7: 3-(Imidazol-4-yl)-2-oxopropyl phosphate <=> L-Histidinol phosphate. Reaction R03243.
Step 8: L-Histidinol phosphate <=> L-Histidinol. L-Histidinol phosphate + H2O <=> L-Histidinol + Orthophosphate (R03013, EC 3.1.3.15). Catalysed by histidinol-phosphatase: hisN (FJV43_21880), hisN (FJV43_31265).
Step 9: L-Histidinol <=> L-Histidinal. L-Histidinol + NAD+ <=> L-Histidinal + NADH + H+ (R03012, EC 1.1.1.23). Catalysed by histidinol dehydrogenase: hisD (FJV43_13555).
Step 10: L-Histidinal <=> L-Histidine. L-Histidinal + H2O + NAD+ <=> L-Histidine + NADH + H+ (R01163, EC 1.1.1.23). Catalysed by histidinol dehydrogenase: hisD.

Trehalose biosynthesis, D-glucose-1P => trehalose (module M00565, complete in this genome):
Step 1: D-Glucose 1-phosphate <=> ADP-glucose. ATP + D-Glucose 1-phosphate <=> Diphosphate + ADP-glucose (R00948, EC 2.7.7.27). Catalysed by glucose-1-phosphate adenylyltransferase: glgC (FJV43_08785).
Step 2: ADP-glucose <=> Amylose. ADP-glucose + Amylose <=> ADP + Amylose (R02421, EC 2.4.1.21). Catalysed by starch synthase: glgA (FJV43_08790), glgA (FJV43_18595), glgA (FJV43_27260).
Step 3: Amylose <=> Starch (R02110, EC 2.4.1.18). Catalysed by 1,4-alpha-glucan branching enzyme: glgB (FJV43_10230).
Step 4: Starch <=> Maltodextrin. Starch + n H2O <=> (n+1) Maltodextrin (R11261, EC 3.2.1.68). Catalysed by isoamylase: glgX (FJV43_10235), glgX (FJV43_30360).
Step 5: Maltodextrin <=> 1-alpha-D-[(1->4)-alpha-D-Glucosyl](n-1)-alpha-D-glucopyranoside (R01824, EC 5.4.99.15). Catalysed by (1->4)-alpha-D-glucan 1-alpha-D-glucosylmutase: treY (FJV43_10245).
Step 6: 1-alpha-D-[(1->4)-alpha-D-Glucosyl](n-1)-alpha-D-glucopyranoside <=> alpha,alpha-Trehalose. 1-alpha-D-[(1->4)-alpha-D-Glucosyl](n-1)-alpha-D-glucopyranoside + H2O <=> alpha,alpha-Trehalose + Maltodextrin (R11256, EC 3.2.1.141). Catalysed by maltooligosyltrehalose trehalohydrolase: treZ (FJV43_10240), treZ (FJV43_30370).

Glyoxylate cycle (module M00012, complete in this genome):
Step 1: Acetyl-CoA + Oxaloacetate <=> Citrate. Citrate + CoA <=> Acetyl-CoA + H2O + Oxaloacetate (R00351, EC 2.3.3.1). Catalysed by citrate synthase: FJV43_20030.
Step 2: Citrate <=> cis-Aconitate. Citrate <=> cis-Aconitate + H2O (R01325, EC 4.2.1.3). Catalysed by aconitate hydratase A / 2-methylisocitrate dehydratase: acnA (FJV43_17670).
Step 3: cis-Aconitate <=> Isocitrate. Isocitrate <=> cis-Aconitate + H2O (R01900, EC 4.2.1.3). Catalysed by aconitate hydratase A / 2-methylisocitrate dehydratase: acnA.
Step 4: Isocitrate <=> Glyoxylate. Reaction R00479.
Step 5: Acetyl-CoA + Glyoxylate => (S)-Malate. Reaction R00472 or R00473 then R10612.
Step 6: (S)-Malate <=> Oxaloacetate. (S)-Malate + NAD+ <=> Oxaloacetate + NADH + H+ (R00342, EC 1.1.1.37). Catalysed by malate dehydrogenase: mdh (FJV43_17730).

Leucine biosynthesis, 2-oxoisovalerate => 2-oxoisocaproate (module M00432, complete in this genome):
Step 1: 3-Methyl-2-oxobutanoic acid + Acetyl-CoA <=> alpha-Isopropylmalate. Reaction R01213.
Step 2: alpha-Isopropylmalate <=> (2R,3S)-3-Isopropylmalate. alpha-Isopropylmalate <=> 2-Isopropylmaleate + H2O (R03968, EC 4.2.1.33). Catalysed by 3-isopropylmalate/(R)-2-methylmalate dehydratase large subunit: leuC (FJV43_17565); 3-isopropylmalate/(R)-2-methylmalate dehydratase small subunit: leuD (FJV43_17530). Then: (2R,3S)-3-Isopropylmalate <=> 2-Isopropylmaleate + H2O (R04001, EC 4.2.1.33). Catalysed by 3-isopropylmalate/(R)-2-methylmalate dehydratase large subunit: leuC; 3-isopropylmalate/(R)-2-methylmalate dehydratase small subunit: leuD.
Step 3: (2R,3S)-3-Isopropylmalate => 4-Methyl-2-oxopentanoate. (2R,3S)-3-Isopropylmalate + NAD+ <=> (2S)-2-Isopropyl-3-oxosuccinate + NADH + H+ (R04426, EC 1.1.1.85). Catalysed by 3-isopropylmalate dehydrogenase: FJV43_27300. Then: 4-Methyl-2-oxopentanoate + CO2 <=> (2S)-2-Isopropyl-3-oxosuccinate (R01652). Non-enzymatic.

C5 isoprenoid biosynthesis, non-mevalonate pathway (module M00096, partly present):
Step 1: D-Glyceraldehyde 3-phosphate + Pyruvate <=> 1-Deoxy-D-xylulose 5-phosphate. Pyruvate + D-Glyceraldehyde 3-phosphate <=> 1-Deoxy-D-xylulose 5-phosphate + CO2 (R05636, EC 2.2.1.7). Catalysed by 1-deoxy-D-xylulose-5-phosphate synthase: dxs (FJV43_26485).
Step 2: 1-Deoxy-D-xylulose 5-phosphate <=> 2-C-Methyl-D-erythritol 4-phosphate. Reaction R05688.
Step 3: 2-C-Methyl-D-erythritol 4-phosphate <=> 4-(Cytidine 5'-diphospho)-2-C-methyl-D-erythritol. 2-C-Methyl-D-erythritol 4-phosphate + CTP <=> 4-(Cytidine 5'-diphospho)-2-C-methyl-D-erythritol + Diphosphate (R05633, EC 2.7.7.60). Catalysed by 2-C-methyl-D-erythritol 4-phosphate cytidylyltransferase / 2-C-methyl-D-erythritol 2,4-cyclodiphosphate synthase: FJV43_35400.
Step 4: 4-(Cytidine 5'-diphospho)-2-C-methyl-D-erythritol <=> 2-Phospho-4-(cytidine 5'-diphospho)-2-C-methyl-D-erythritol. 4-(Cytidine 5'-diphospho)-2-C-methyl-D-erythritol + ATP <=> 2-Phospho-4-(cytidine 5'-diphospho)-2-C-methyl-D-erythritol + ADP (R05634, EC 2.7.1.148). Catalysed by 4-diphosphocytidyl-2-C-methyl-D-erythritol kinase: FJV43_25820.
Step 5: 2-Phospho-4-(cytidine 5'-diphospho)-2-C-methyl-D-erythritol <=> 2-C-Methyl-D-erythritol 2,4-cyclodiphosphate. 2-Phospho-4-(cytidine 5'-diphospho)-2-C-methyl-D-erythritol <=> 2-C-Methyl-D-erythritol 2,4-cyclodiphosphate + CMP (R05637, EC 4.6.1.12). Catalysed by 2-C-methyl-D-erythritol 4-phosphate cytidylyltransferase / 2-C-methyl-D-erythritol 2,4-cyclodiphosphate synthase: FJV43_35400.
Step 6: 2-C-Methyl-D-erythritol 2,4-cyclodiphosphate <=> 1-Hydroxy-2-methyl-2-butenyl 4-diphosphate. 2-C-Methyl-D-erythritol 2,4-cyclodiphosphate + 2 Reduced ferredoxin <=> 1-Hydroxy-2-methyl-2-butenyl 4-diphosphate + H2O + 2 Oxidized ferredoxin (R08689, EC 1.17.7.1). Catalysed by (E)-4-hydroxy-3-methylbut-2-enyl-diphosphate synthase: ispG (FJV43_15365). Alternatively: 1-Hydroxy-2-methyl-2-butenyl 4-diphosphate + H2O + Oxidized flavodoxin <=> 2-C-Methyl-D-erythritol 2,4-cyclodiphosphate + Reduced flavodoxin (R10859, EC 1.17.7.3). Catalysed by (E)-4-hydroxy-3-methylbut-2-enyl-diphosphate synthase: ispG.
Step 7: 1-Hydroxy-2-methyl-2-butenyl 4-diphosphate <=> Isopentenyl diphosphate. 1-Hydroxy-2-methyl-2-butenyl 4-diphosphate + 2 Reduced ferredoxin + 2 H+ <=> Isopentenyl diphosphate + 2 Oxidized ferredoxin + H2O (R05884, EC 1.17.7.4). Catalysed by 4-hydroxy-3-methylbut-2-en-1-yl diphosphate reductase: ispH (FJV43_13320), ispH (FJV43_28405).
Step 8: Isopentenyl diphosphate <=> Dimethylallyl diphosphate. Reaction R01123.

Siroheme biosynthesis, glutamyl-tRNA => siroheme (module M00846, partly present):
Step 1: L-Glutamyl-tRNA(Glu) <=> (S)-4-Amino-5-oxopentanoate. Reaction R04109.
Step 2: (S)-4-Amino-5-oxopentanoate <=> 5-Aminolevulinate. 5-Aminolevulinate <=> (S)-4-Amino-5-oxopentanoate (R02272, EC 5.4.3.8). Catalysed by glutamate-1-semialdehyde 2,1-aminomutase: FJV43_01575.
Step 3: 5-Aminolevulinate <=> Porphobilinogen. 2 5-Aminolevulinate <=> Porphobilinogen + 2 H2O (R00036, EC 4.2.1.24). Catalysed by porphobilinogen synthase: hemB (FJV43_00810).
Step 4: Porphobilinogen <=> Hydroxymethylbilane. 4 Porphobilinogen + H2O <=> Hydroxymethylbilane + 4 Ammonia (R00084, EC 2.5.1.61). Catalysed by hydroxymethylbilane synthase: hemC (FJV43_25070).
Step 5: Hydroxymethylbilane <=> Uroporphyrinogen III. Hydroxymethylbilane <=> Uroporphyrinogen III + H2O (R03165, EC 4.2.1.75). Catalysed by uroporphyrinogen-III synthase: FJV43_05675.
Step 6: Uroporphyrinogen III <=> Precorrin 2. 2 S-Adenosyl-L-methionine + Uroporphyrinogen III <=> 2 S-Adenosyl-L-homocysteine + Precorrin 2 (R03194, EC 2.1.1.107). Catalysed by uroporphyrin-III C-methyltransferase / precorrin-2 dehydrogenase / sirohydrochlorin ferrochelatase: cobA (FJV43_12245); uroporphyrin-III C-methyltransferase: cobA (FJV43_29975).
Step 7: Precorrin 2 <=> Sirohydrochlorin. Precorrin 2 + NAD+ <=> Sirohydrochlorin + NADH + H+ (R03947, EC 1.3.1.76). Catalysed by uroporphyrin-III C-methyltransferase / precorrin-2 dehydrogenase / sirohydrochlorin ferrochelatase: cobA.
Step 8: Sirohydrochlorin <=> Siroheme. Siroheme + 2 H+ <=> Fe2+ + Sirohydrochlorin (R02864, EC 4.99.1.4). Catalysed by uroporphyrin-III C-methyltransferase / precorrin-2 dehydrogenase / sirohydrochlorin ferrochelatase: cobA.

Heme biosynthesis, plants and bacteria, glutamate => heme (module M00121, partly present):
Step 1: L-Glutamate <=> L-Glutamyl-tRNA(Glu). Reaction R05578.
Step 2: L-Glutamyl-tRNA(Glu) <=> (S)-4-Amino-5-oxopentanoate. Reaction R04109.
Step 3: (S)-4-Amino-5-oxopentanoate <=> 5-Aminolevulinate. Reaction R02272 (FJV43_01575), as in step 2 of module M00846.
Step 4: 5-Aminolevulinate <=> Porphobilinogen. Reaction R00036 (hemB), as in step 3 of module M00846.
Step 5: Porphobilinogen <=> Hydroxymethylbilane. Reaction R00084 (hemC), as in step 4 of module M00846.
Step 6: Hydroxymethylbilane <=> Uroporphyrinogen III. Reaction R03165 (FJV43_05675), as in step 5 of module M00846.
Step 7: Uroporphyrinogen III <=> Coproporphyrinogen III. Reaction R03197.
Step 8: Coproporphyrinogen III <=> Protoporphyrinogen IX. Coproporphyrinogen III + Oxygen <=> Protoporphyrinogen IX + 2 CO2 + 2 H2O (R03220, EC 1.3.3.3). Catalysed by coproporphyrinogen III oxidase: hemF (FJV43_25585). Alternatively: Coproporphyrinogen III + 2 S-Adenosyl-L-methionine <=> Protoporphyrinogen IX + 2 CO2 + 2 L-Methionine + 2 5'-Deoxyadenosine (R06895, EC 1.3.98.3). Catalysed by oxygen-independent coproporphyrinogen III oxidase: hemN (FJV43_11295).
Step 9: Protoporphyrinogen IX => Protoporphyrin. Protoporphyrinogen IX + 3 Acceptor <=> Protoporphyrin + 3 Reduced acceptor (R12605, EC 1.3.99.-). Catalysed by protoporphyrinogen IX oxidase: hemJ (FJV43_16840).
Step 10: Protoporphyrin <=> Heme. Reaction R00310.

Ornithine-ammonia cycle (module M00978, partly present):
Step 1: Ammonia <=> L-Glutamine. Reaction R00253.
Step 2: L-Glutamine <=> Carbamoyl phosphate. 2 ATP + L-Glutamine + HCO3- + H2O <=> 2 ADP + Orthophosphate + L-Glutamate + Carbamoyl phosphate (R00575, EC 6.3.5.5). Catalysed by carbamoyl-phosphate synthase large subunit: carB (FJV43_23110); carbamoyl-phosphate synthase small subunit: carA (FJV43_23145).
Step 3: Carbamoyl phosphate <=> L-Citrulline. Carbamoyl phosphate + L-Ornithine <=> Orthophosphate + L-Citrulline (R01398, EC 2.1.3.3). Catalysed by ornithine carbamoyltransferase: argF (FJV43_14585).
Step 4: L-Citrulline <=> N-(L-Arginino)succinate. ATP + L-Citrulline + L-Aspartate <=> AMP + Diphosphate + N-(L-Arginino)succinate (R01954, EC 6.3.4.5). Catalysed by argininosuccinate synthase: argG (FJV43_17355).
Step 5: N-(L-Arginino)succinate <=> L-Arginine. N-(L-Arginino)succinate <=> Fumarate + L-Arginine (R01086, EC 4.3.2.1). Catalysed by argininosuccinate lyase: argH (FJV43_21335).
Step 6: L-Arginine <=> CO2 + Ammonia. Reaction R13308.

C10-C20 isoprenoid biosynthesis, bacteria (module M00364, partly present):
Step 1: Dimethylallyl diphosphate + Isopentenyl diphosphate <=> Geranyl diphosphate. Dimethylallyl diphosphate + Isopentenyl diphosphate <=> Diphosphate + Geranyl diphosphate (R01658, EC 2.5.1.1). Catalysed by farnesyl diphosphate synthase: FJV43_15320.
Step 2: Geranyl diphosphate + Isopentenyl diphosphate <=> trans,trans-Farnesyl diphosphate. Geranyl diphosphate + Isopentenyl diphosphate <=> Diphosphate + trans,trans-Farnesyl diphosphate (R02003, EC 2.5.1.10). Catalysed by farnesyl diphosphate synthase: FJV43_15320.
Step 3: trans,trans-Farnesyl diphosphate + Isopentenyl diphosphate <=> Geranylgeranyl diphosphate. Reaction R02061.

Further reactions:
- Glycolate + Oxygen <=> Glyoxylate + Hydrogen peroxide (R00475, EC 1.1.3.15). Catalysed by glycolate dehydrogenase FAD-linked subunit: FJV43_22225; glycolate dehydrogenase iron-sulfur subunit: glcF (FJV43_22240).
- Glycine <=> Ammonia. Glycine + Tetrahydrofolate + NAD+ <=> 5,10-Methylenetetrahydrofolate + Ammonia + CO2 + NADH + H+ (R01221, EC 1.4.1.27). Catalysed by glycine cleavage system P protein (glycine dehydrogenase): gcvP (FJV43_04805); glycine cleavage system T protein (aminomethyltransferase): gcvT (FJV43_04795); glycine cleavage system H protein: gcvH (FJV43_04800).
- GTP <=> 2,5-Diamino-6-(5-phospho-D-ribosylamino)pyrimidin-4(3H)-one. GTP + 4 H2O <=> Formate + 2,5-Diamino-6-(5-phospho-D-ribosylamino)pyrimidin-4(3H)-one + 2 Orthophosphate (R00425, EC 3.5.4.25). Catalysed by 3,4-dihydroxy 2-butanone 4-phosphate synthase / GTP cyclohydrolase II: ribB (FJV43_26330).
- 2,5-Diamino-6-(5-phospho-D-ribosylamino)pyrimidin-4(3H)-one <=> 5-Amino-6-(5'-phosphoribosylamino)uracil. 2,5-Diamino-6-(5-phospho-D-ribosylamino)pyrimidin-4(3H)-one + H2O <=> 5-Amino-6-(5'-phosphoribosylamino)uracil + Ammonia (R03459, EC 3.5.4.26). Catalysed by diaminohydroxyphosphoribosylaminopyrimidine deaminase / 5-amino-6-(5-phosphoribosylamino)uracil reductase: ribD (FJV43_00775).
- 5-Amino-6-(5'-phosphoribosylamino)uracil <=> 5-Amino-6-(5'-phospho-D-ribitylamino)uracil. 5-Amino-6-(5'-phospho-D-ribitylamino)uracil + NADP+ <=> 5-Amino-6-(5'-phosphoribosylamino)uracil + NADPH + H+ (R03458, EC 1.1.1.193). Catalysed by diaminohydroxyphosphoribosylaminopyrimidine deaminase / 5-amino-6-(5-phosphoribosylamino)uracil reductase: ribD.
- D-Ribulose 5-phosphate <=> L-3,4-Dihydroxybutan-2-one 4-phosphate. D-Ribulose 5-phosphate <=> L-3,4-Dihydroxybutan-2-one 4-phosphate + Formate (R07281, EC 4.1.99.12). Catalysed by 3,4-dihydroxy 2-butanone 4-phosphate synthase / GTP cyclohydrolase II: ribB.
- Demethylmenaquinol <=> Menaquinol. Demethylmenaquinol + S-Adenosyl-L-methionine <=> Menaquinol + S-Adenosyl-L-homocysteine (R09736, EC 2.1.1.163). Catalysed by demethylmenaquinone methyltransferase / 2-methoxy-6-polyprenyl-1,4-benzoquinol methylase: ubiE (FJV43_16095).
- 2-Polyprenyl-6-hydroxyphenol <=> 2-Polyprenyl-6-methoxyphenol. 2-Polyprenyl-6-hydroxyphenol + S-Adenosyl-L-methionine <=> 2-Polyprenyl-6-methoxyphenol + S-Adenosyl-L-homocysteine (R08769, EC 2.1.1.222). Catalysed by 2-polyprenyl-6-hydroxyphenyl methylase / 3-demethylubiquinone-9 3-methyltransferase: ubiG (FJV43_19875).
- 2-Methoxy-6-all-trans-polyprenyl-1,4-benzoquinol <=> 5-Methoxy-2-methyl-3-(all-trans-polyprenyl)benzene-1,4-diol. S-Adenosyl-L-methionine + 2-Methoxy-6-all-trans-polyprenyl-1,4-benzoquinol <=> S-Adenosyl-L-homocysteine + 5-Methoxy-2-methyl-3-(all-trans-polyprenyl)benzene-1,4-diol (R09737, EC 2.1.1.201). Catalysed by demethylmenaquinone methyltransferase / 2-methoxy-6-polyprenyl-1,4-benzoquinol methylase: ubiE.
- 3-Demethylubiquinol <=> Ubiquinol. S-Adenosyl-L-methionine + 3-Demethylubiquinol <=> S-Adenosyl-L-homocysteine + Ubiquinol (R12657, EC 2.1.1.64). Catalysed by 2-polyprenyl-6-hydroxyphenyl methylase / 3-demethylubiquinone-9 3-methyltransferase: ubiG.
- D-Mannose 6-phosphate <=> D-Mannose 1-phosphate (R01818, EC 5.4.2.8). Catalysed by phosphomannomutase / phosphoglucomutase: FJV43_14285.
- Glycine <=> 5-Aminolevulinate. Succinyl-CoA + Glycine <=> 5-Aminolevulinate + CoA + CO2 (R00830, EC 2.3.1.37). Catalysed by 5-aminolevulinate synthase: hemA (FJV43_20970).
- L-Aspartate 4-semialdehyde <=> (2S,4S)-4-Hydroxy-2,3,4,5-tetrahydrodipicolinate. L-Aspartate 4-semialdehyde + Pyruvate <=> (2S,4S)-4-Hydroxy-2,3,4,5-tetrahydrodipicolinate + H2O (R10147, EC 4.3.3.7). Catalysed by 4-hydroxy-tetrahydrodipicolinate synthase: FJV43_13855.
- LL-2,6-Diaminoheptanedioate <=> meso-2,6-Diaminoheptanedioate (R02735, EC 5.1.1.7). Catalysed by diaminopimelate epimerase: FJV43_17610.
- meso-2,6-Diaminoheptanedioate <=> L-Lysine. meso-2,6-Diaminoheptanedioate <=> L-Lysine + CO2 (R00451, EC 4.1.1.20). Catalysed by diaminopimelate decarboxylase: lysA (FJV43_21345).
- Shikimate 3-phosphate <=> 5-O-(1-Carboxyvinyl)-3-phosphoshikimate. Phosphoenolpyruvate + Shikimate 3-phosphate <=> Orthophosphate + 5-O-(1-Carboxyvinyl)-3-phosphoshikimate (R03460, EC 2.5.1.19). Catalysed by 3-phosphoshikimate 1-carboxyvinyltransferase: aroA (FJV43_16215).
- 5-O-(1-Carboxyvinyl)-3-phosphoshikimate <=> Chorismate. 5-O-(1-Carboxyvinyl)-3-phosphoshikimate <=> Chorismate + Orthophosphate (R01714, EC 4.2.3.5). Catalysed by chorismate synthase: aroC (FJV43_26415).
- L-Serine <=> O-Acetyl-L-serine. L-Serine + Acetyl-CoA <=> O-Acetyl-L-serine + CoA (R00586, EC 2.3.1.30). Catalysed by serine O-acetyltransferase: cysE (FJV43_04005).
